One carbon pool by folate in an organism or community that the file does not name
Subsystem of SRR9220240.asm1 (Gibbons-Lab/2021_microbiome_course_data), a genome-scale metabolic model of an organism or community that the file does not name. It holds 3 reactions and 5 genes.
The model file names no subsystems; reactions are grouped by the subsystem or pathway that their identifiers have in BiGG, VMH, KEGG or MetaCyc, so a group may be only a fragment of its pathway.

1. Dihydrofolate reductase (NAD+) (DHFR2i), EC 1.5.1.3
   7,8-Dihydrofolate + H+ + NADH -> NAD+ + 5,6,7,8-Tetrahydrofolate  (cytosol)
   Genes: k141_1250_170 or k141_1278_75
   KEGG R00936; MetaNetX MNXR97402

2. Glycine cleavage complex (GCCb), EC 2.1.2.10
   S Aminomethyldihydrolipoylprotein CH6NS2X + 5,6,7,8-Tetrahydrofolate -> Dihydrolipolprotein H2S2X + 5,10-Methylenetetrahydrofolate + Ammonium  (cytosol)
   Genes: k141_1250_263 or (k141_1250_262 and k141_1250_263)
   KEGG R04125; MetaNetX MNXR100068

3. FGFT_1
   N1-(5-Phospho-D-ribosyl)glycinamide + H2O + 5,10-Methenyltetrahydrofolate -> N2-Formyl-N1-(5-phospho-D-ribosyl)glycinamide + 2 H+ + 5,6,7,8-Tetrahydrofolate  (cytosol)
   Genes: k141_2010_102